Phenylalanine metabolism in Nocardia donostiensis
Subsystem of 1538463.5 (emmamglass/ProbioticsAndWomensHealth), a genome-scale metabolic model of Nocardia donostiensis. It holds 29 reactions and 83 genes.
The model file names no subsystems; reactions are grouped by the subsystem or pathway that their identifiers have in BiGG, VMH, KEGG or MetaCyc, so a group may be only a fragment of its pathway.
Identifiers like dex:HWD60_13890 are KEGG genes, often of other species, which seem to stand in for this genome's matching genes.

1. 2,3-Dehydroadipyl-Coa Hydratase, EC 4.2.1.17
   (3S)-3-Hydroxyadipyl-CoA ⇌ 5-Carboxy-2-pentenoyl-CoA + H2O  (cytosol)
   Genes: dex:HWD60_13890 or pmad:BAY61_12080 or ome:OLMES_2457 or ntp:CRH09_05000 or ncy:NOCYR_0512 or ncy:NOCYR_0541 or mcht:MCHIJ_42380 or nfa:NFA_10390 or nfa:NFA_2860 or nbr:O3I_006115 or sacg:FDZ84_24150 or ncy:NOCYR_5306 or ncy:NOCYR_0392 or nbr:O3I_037745 or ncy:NOCYR_4053 or nod:FOH10_33520 or ncy:NOCYR_0691 or nbr:O3I_010045 or nbr:O3I_002830

2. 3-oxo-5,6-dehydrosuberyl-CoA thiolase, EC 2.3.1.16
   (5Z)-7-carboxy-3-oxohept-5-enoyl-CoA + CoA ⇌ Acetyl-CoA + 5-Carboxy-2-pentenoyl-CoA  (cytosol)
   Genes: bbm:BN115_3937 or nfa:NFA_41970 or nbr:O3I_031610 or aalg:AREALGSMS7_02917 or fer:FNB15_01180 or gph:GEMMAAP_17180 or gru:GCWB2_02255

3. Succinyl-CoA:acetyl-CoA C-acyltransferase, EC 2.3.1.-, 2.3.1.16, 2.3.1.174
   Succinyl-CoA + Acetyl-CoA ⇌ 3-Oxoadipyl-CoA + CoA  (cytosol)
   Genes: bcai:K788_0001075 or ncy:NOCYR_1609 or nad:NCTC11293_03535 or dtm:BJL86_0315

4. 3-Hydroxyadipyl-Coa Dehydrogenase, EC 1.1.1.157, 1.1.1.35
   NAD + (3S)-3-Hydroxyadipyl-CoA ⇌ NADH + H+ + 3-Oxoadipyl-CoA  (cytosol)
   Genes: rhod:AOT96_08580 or nfa:NFA_2860 or nbr:O3I_022790 or ncy:NOCYR_5050

5. Acetaldehyde Dehydrogenase (Acetylating), EC 1.2.1.10
   NAD + CoA + Acetaldehyde ⇌ NADH + Acetyl-CoA + H+  (cytosol)
   Genes: nca:Noca_1650 or nfa:NFA_4660

6. Phenylalanine Transaminase, EC 2.6.1.1, 2.6.1.5, 2.6.1.57
   Phenylpyruvate + L-Glutamate ⇌ L-Phenylalanine + 2-Oxoglutarate  (cytosol)
   Genes: nfa:NFA_18460 or nfa:NFA_16320 or ncy:NOCYR_0184 or thc:TCCBUS3UF1_22070 or pmut:DPM13_18890 or nah:F5544_44445

7. L-Phenylalanine Carboxy-Lyase (Phenylethylamine-Forming), EC 4.1.1.28, 4.1.1.53
   L-Phenylalanine + H+ → Phenethylamine + CO2  (cytosol)
   Genes: mag:amb2852

8. Aminephen-Rxn.P, EC 1.4.3.21, 1.4.3.4, 1.4.3.6
   H2O + O2 + Phenethylamine → NH3 + H2O2 + alpha-Tolualdehyde  (cytosol)
   Genes: svt:SVTN_04610

9. Phenylethylalcohol:NAD+ oxidoreductase, EC 1.1.1.1, 1.1.1.90
   alpha-Tolualdehyde + NADH + H+ ⇌ 2-phenylethanol + NAD  (cytosol)
   Genes: reb:XU06_31860

10. L-Phenylalanine,Tetrahydrobiopterin:Oxygen Oxidoreductase (4-Hydroxylating), EC 1.14.16.1
   Tetrahydrobiopterin + O2 + L-Phenylalanine → H2O + L-Tyrosine + Dihydrobiopterin  (cytosol)
   Genes: ncy:NOCYR_1007

11. 2-hydroxy-6-ketononotrienedioate hydrolase, EC 3.7.1.-, 3.7.1.14
   2-Hydroxy-6-ketononatrienedioate + H2O → Fumarate + Oxopent-4-enoate + H+  (cytosol)
   Genes: nfr:ERS450000_00748 or tcu:Tcur_3522 or hall:LC1Hm_0244 or age:AA314_01990 or nga:Ngar_c32780

12. 2-oxopent-4-enoate hydratase, EC 4.2.1.80
   Oxopent-4-enoate + H2O ⇌ 4-Hydroxy-2-oxovalerate  (cytosol)
   Genes: nca:Noca_1651 or aja:AJAP_01980 or ncy:NOCYR_0493

13. 4-Hydroxy-2-Oxopentanoate Pyruvate-Lyase (Acetaldehyde-Forming), EC 4.1.3.39
   Pyruvate + Acetaldehyde ⇌ 4-Hydroxy-2-oxovalerate  (cytosol)
   Genes: nfa:NFA_4670 or sdv:BN159_1388

14. 2-Hydroxy-6-Oxonona-2,4-Diene-1,9-Dioate Succinylhydrolase, EC 3.7.1.-, 3.7.1.14
   2-Hydroxy-6-oxonona-2,4-diene-1,9-dioate + H2O → Succinate + H+ + Oxopent-4-enoate  (cytosol)
   Genes: nfr:ERS450000_00748 or tcu:Tcur_3522 or hall:LC1Hm_0244 or age:AA314_01990 or nga:Ngar_c32780

15. trans-Cinnamate,NADH:oxygen oxidoreductase (2,3-hydroxylating), EC 1.14.12.19
   (E)-Cinnamate + NADH + O2 + H+ → cis-3-(3-Carboxyethenyl)-3,5-cyclohexadiene-1,2-diol + NAD  (cytosol)
   Genes: ncy:NOCYR_4855 or aro:B0909_14390 or goq:ACH46_16015 or ncy:NOCYR_1335

16. Caffeoyl-CoA O-methyltransferase, EC 2.1.1.104
   Caffeoyl-CoA + S-Adenosyl-L-methionine ⇌ Feruloyl-CoA + S-Adenosyl-homocysteine + H+  (cytosol)
   Genes: pdu:PDUR_10940 or rca:Rcas_1933 or salo:EF888_06155

17. 3-(3-Hydroxyphenyl)Propanoate,Nadh:Oxygen Oxidoreductase (2-Hydroxylating), EC 1.14.13.127
   Dihydro-3-coumaric acid + NADH + O2 + H+ → 2,3-Dihydroxyphenylpropanoate + H2O + NAD  (cytosol)
   Genes: noa:BKM31_20715 or nfr:ERS450000_00746

18. (2E)-3-(3-Hydroxyphenyl)Prop-2-Enoate,Nadh:Oxygen Oxidoreductase (2-Hydroxylating), EC 1.14.13.127
   3-Coumaric acid + NADH + O2 + H+ → 2,3-dihydroxicinnamic acid + H2O + NAD  (cytosol)
   Genes: noa:BKM31_20715 or nfr:ERS450000_00746

19. Phenylpropanoate:NAD+ delta2-oxidoreductase, EC 1.3.1.31
   NADH + H+ + (E)-Cinnamate ⇌ Phenylpropanoate + NAD  (cytosol)
   Genes: mta:Moth_2056 or nth:Nther_1022

20. 3-phenylpropanoate,NADH:oxygen oxidoreductase (2,3-hydroxylating), EC 1.14.12.19
   Phenylpropanoate + NADH + O2 + H+ → cis-3-(3-carboxyethyl)-3,5-cyclohexadiene-1,2-diol + NAD  (cytosol)
   Genes: ncy:NOCYR_4855 or aro:B0909_14390 or goq:ACH46_16015 or ncy:NOCYR_1335

21. 2-phenylacetamide amidohydrolase, EC 3.5.1.4
   2-Phenylacetamide + H2O + H+ ⇌ NH3 + PACT  (cytosol)
   Genes: sgv:B1H19_22500 or ncy:NOCYR_0399 or ncy:NOCYR_1503 or vei:Veis_0353 or sld:T261_2955 or lagg:B0E33_10030

22. Phenylacetate-Coa Ligase, EC 6.2.1.30
   PACT + ATP + CoA → Phenylacetyl-CoA + PPi + AMP + 2 H+  (cytosol)
   Genes: dov:DSCO28_35770 or dwd:DSCW_47150 or dalk:DSCA_28400 or dba:Dbac_1405

23. R09840, EC 3.1.2.-
   H2O + Phenylacetyl-CoA → 2-phenylacetate + CoA + H+  (cytosol)
   Genes: das:Daes_2439

24. phenylacetyl-CoA:quinone oxidoreductase, EC 1.17.5.1
   2 Chinone + H2O + Phenylacetyl-CoA ⇌ Phenylglyoxylyl-CoA + 2 Quinol  (cytosol)
   Genes: azd:CDA09_15515

25. phenylglyoxylyl-CoA hydrolase, EC 3.1.2.25
   H2O + Phenylglyoxylyl-CoA → Benzoylformate + CoA + H+  (cytosol)
   Genes: azd:CDA09_15515

26. Phenylacetyl-Coa:Oxygen Oxidoreductase (1,2-Epoxidizing), EC 1.14.13.149
   NADPH + O2 + H+ + Phenylacetyl-CoA → H2O + NADP + 2-(1,2-Epoxy-1,2-dihydrophenyl)acetyl-CoA  (cytosol)
   Genes: npn:JI59_20045 or ndk:I601_2864

27. 2-(1,2-Epoxy-1,2-Dihydrophenyl)Acetyl-Coa Isomerase, EC 5.3.3.18
   2-Oxepin-2(3H)-ylideneacetyl-CoA → 2-(1,2-Epoxy-1,2-dihydrophenyl)acetyl-CoA  (cytosol)
   Genes: bbm:BN115_3937 or nfa:NFA_41970 or nbr:O3I_031610 or aalg:AREALGSMS7_02917 or fer:FNB15_01180 or gph:GEMMAAP_17180 or gru:GCWB2_02255

28. Phenylpyruvate Dioxygenase, EC 1.13.11.27
   O2 + Phenylpyruvate → 2-Hydroxyphenylacetate + CO2  (cytosol)
   Genes: ncy:NOCYR_4865

29. N-Benzoylglycine amidohydrolase, EC 3.5.1.32
   Hippurate + H2O ⇌ Glycine + Benzoate  (cytosol)
   Genes: cser:CCO03_03485 or bur:Bcep18194_B0948